# Alanine, aspartate and glutamate metabolism - Streptococcus agalactiae 138spar
KEGG pathway sagc00250
Organism: Streptococcus agalactiae 138spar (Prokaryotes > Bacteria > Bacilli > Streptococcus)
The steps and any description are KEGG's general ones. This genome's genes are matched to them by orthology.
Class: Metabolism > Amino acid metabolism

Reactions:
* Succinate semialdehyde => Succinate. Succinate semialdehyde + NAD+ + H2O <=> Succinate + NADH + H+ (R00713, EC 1.2.1.16). Catalysed by succinate-semialdehyde dehydrogenase / glutarate-semialdehyde dehydrogenase: DN94_05215.
* Succinate semialdehyde => Succinate. Succinate semialdehyde + NADP+ + H2O <=> Succinate + NADPH + H+ (R00714, EC 1.2.1.16, 1.2.1.79). Catalysed by succinate-semialdehyde dehydrogenase / glutarate-semialdehyde dehydrogenase: DN94_05215.
* L-Glutamate => L-Glutamine. ATP + L-Glutamate + Ammonia <=> ADP + Orthophosphate + L-Glutamine (R00253, EC 6.3.1.2). Catalysed by glutamine synthetase: DN94_07905.
* L-Glutamine => Ammonia + L-Glutamate. L-Glutamine + H2O <=> L-Glutamate + Ammonia (R00256, EC 6.3.5.5). Catalysed by carbamoyl-phosphate synthase large subunit: DN94_04765, DN94_06045; carbamoyl-phosphate synthase small subunit: DN94_04770, DN94_06050.
* L-Glutamine => Carbamoyl phosphate. 2 ATP + L-Glutamine + HCO3- + H2O <=> 2 ADP + Orthophosphate + L-Glutamate + Carbamoyl phosphate (R00575, EC 6.3.5.5). Catalysed by carbamoyl-phosphate synthase large subunit: DN94_04765, DN94_06045; carbamoyl-phosphate synthase small subunit: DN94_04770, DN94_06050.
* L-Glutamine => D-Glucosamine 6-phosphate. L-Glutamine + D-Fructose 6-phosphate <=> L-Glutamate + D-Glucosamine 6-phosphate (R00768, EC 2.6.1.16). Catalysed by glutamine---fructose-6-phosphate transaminase (isomerizing): DN94_04365.
* L-Glutamine => 5-Phosphoribosylamine. 5-Phosphoribosylamine + Diphosphate + L-Glutamate <=> L-Glutamine + 5-Phospho-alpha-D-ribose 1-diphosphate + H2O (R01072, EC 2.4.2.14). Catalysed by amidophosphoribosyltransferase: DN94_01120.
* L-Alanine <=> Pyruvate. L-Alanine + 2-Oxoglutarate <=> Pyruvate + L-Glutamate (R00258, EC 2.6.1.2). Catalysed by alanine-synthesizing transaminase: DN94_07490.
* L-Aspartate => L-Asparagine. ATP + L-Aspartate + Ammonia <=> AMP + Diphosphate + L-Asparagine (R00483, EC 6.3.1.1). Catalysed by aspartate--ammonia ligase: DN94_02545.
* L-Asparagine => L-Aspartate. L-Asparagine + H2O <=> L-Aspartate + Ammonia (R00485, EC 3.5.1.1). Catalysed by L-asparaginase: DN94_07505.
* L-Asparagine => 2-Oxosuccinamate. L-Asparagine + 2-Oxo acid <=> 2-Oxosuccinamate + L-Amino acid (R01346, EC 2.6.1.14). Catalysed by asparagine---oxo-acid transaminase: DN94_02915.
* L-Aspartate => N6-(1,2-Dicarboxyethyl)-AMP. GTP + IMP + L-Aspartate <=> GDP + Orthophosphate + N6-(1,2-Dicarboxyethyl)-AMP (R01135, EC 6.3.4.4). Catalysed by adenylosuccinate synthase: DN94_08180.
* N6-(1,2-Dicarboxyethyl)-AMP => Fumarate. N6-(1,2-Dicarboxyethyl)-AMP <=> Fumarate + AMP (R01083, EC 4.3.2.2). Catalysed by adenylosuccinate lyase: DN94_01230.
* L-Aspartate => N-Carbamoyl-L-aspartate. Carbamoyl phosphate + L-Aspartate <=> Orthophosphate + N-Carbamoyl-L-aspartate (R01397, EC 2.1.3.2). Catalysed by aspartate carbamoyltransferase catalytic subunit: DN94_04775.
* L-Aspartate => N-(L-Arginino)succinate. ATP + L-Citrulline + L-Aspartate <=> AMP + Diphosphate + N-(L-Arginino)succinate (R01954, EC 6.3.4.5). Catalysed by argininosuccinate synthase: DN94_01685.
* N-(L-Arginino)succinate => Fumarate. N-(L-Arginino)succinate <=> Fumarate + L-Arginine (R01086, EC 4.3.2.1). Catalysed by argininosuccinate lyase: DN94_01690.
